One subsystem of SRR9205572.asm1 (Gibbons-Lab/2021_microbiome_course_data), a genome-scale metabolic model of an organism or community that the file does not name: 5 reactions and 3 genes.
The model file names no subsystems; reactions are grouped by the subsystem or pathway that their identifiers have in BiGG, VMH, KEGG or MetaCyc, so a group may be only a fragment of its pathway.

- ATP + Deamino-NAD+ + L-Glutamine + H2O => AMP + L-Glutamate + H+ + NAD+ + Diphosphate in the cytosol. Nicotinate-mononucleotide adenylyltransferase (EC 6.3.5.1), encoded by k141_119_3.
- H2O + NMN => Phosphate + N Ribosylnicotinamide in the cytosol. Nicotinamide ribonucleotide phosphohydrolase (EC 3.1.3.-, 3.1.3.5), encoded by k141_70_155.
- Phosphate + N Ribosylnicotinamide <=> H+ + Nicotinamide + Alpha-D-Ribose 1-phosphate in the cytosol. Purine nucleoside phosphorylase (EC 2.4.2.1), encoded by k141_109_18.
- H+ + Nicotinate + Alpha-D-Ribose 1-phosphate => Nicotinate D-ribonucleoside + Phosphate in the cytosol. Nucleotide phosphatase (EC 2.4.2.1), encoded by k141_109_18.
- H2O + Nicotinate D-ribonucleotide => Nicotinate D-ribonucleoside + Phosphate in the cytosol. 5'-nucleotidase (EC 3.1.3.-, 3.1.3.5), encoded by k141_70_155.

Genes: k141_119_3, k141_70_155, k141_109_18

Subsystem: NAD Metabolism